Path2Models BMID000000140568: Terpenoid backbone biosynthesis
Organism: Synechococcus sp. (strain RCC307)
17 reactions and 11 genes.
The model assigns no subsystems; reactions are grouped by the KEGG pathway of their KEGG reaction, so a group may be only a fragment of its pathway. Arrows are two-way because the pipeline did not curate directions.

- H(+) + pyruvate + D-glyceraldehyde 3-phosphate <=> CO(2) + 1-deoxy-D-xylulose 5-phosphate(2-) in the intracellular. 1-Deoxy-D-xylulose-5-phosphate pyruvate-lyase (carboxylating) (EC 2.2.1.7), encoded by SynRCC307_1390.
- H(+) + NADPH + 1-deoxy-D-xylulose 5-phosphate(2-) <=> 2-C-methyl-D-erythritol 4-phosphate(2-) + NADP(+) in the intracellular. 1-Deoxy-D-xylulose-5-phosphate isomeroreductase (EC 1.1.1.267), encoded by SynRCC307_1674.
- H(+) + diphosphate(3-) + 4-CDP-2-C-methyl-D-erythritol(2-) <=> H(+) + 2-C-methyl-D-erythritol 4-phosphate(2-) + CTP(3-) in the intracellular. CTP: 2-C-Methyl-D-erythritol 4-phosphate cytidylyltransferase (EC 2.7.7.60), encoded by SynRCC307_0684.
- Dimethylallyl diphosphate + H2O + NADP(+) <=> H(+) + NADPH + 1-hydroxy-2-methyl-2-(E)-butenyl 4-diphosphate in the intracellular. dimethyallyl diphosphate:NADP+ oxidoreductase (EC 1.17.1.2), encoded by SynRCC307_2319.
- H(+) + 2-C-methyl-D-erythritol 2,4-cyclic diphosphate(2-) + 2 reduced ferredoxin <=> 2 oxidized ferredoxin + H2O + 1-hydroxy-2-methyl-2-(E)-butenyl 4-diphosphate in the intracellular. (E)-4-hydroxy-3-methylbut-2-en-1-yl-diphosphate:oxidized ferredoxin oxidoreductase (hydrating) (EC 1.17.7.1), encoded by SynRCC307_1462.
- Dimethylallyl diphosphate + H2O + NAD(+) <=> H(+) + NADH(2-) + 1-hydroxy-2-methyl-2-(E)-butenyl 4-diphosphate in the intracellular. R08210 (EC 1.17.1.2), encoded by SynRCC307_2319.
- H2O + NADP(+) + Isopentenyl diphosphate <=> H(+) + NADPH + 1-hydroxy-2-methyl-2-(E)-butenyl 4-diphosphate in the intracellular. isopentenyl-diphosphate:NAD(P)+ oxidoreductase (EC 1.17.1.2), encoded by SynRCC307_2319.
- H2O + NAD(+) + Isopentenyl diphosphate <=> H(+) + NADH(2-) + 1-hydroxy-2-methyl-2-(E)-butenyl 4-diphosphate in the intracellular. isopentenyl-diphosphate:NAD+ oxidoreductase (EC 1.17.1.2), encoded by SynRCC307_2319.
- H(+) + Geranylgeranyl diphosphate + 3 NADPH <=> 3 NADP(+) + Phytyl diphosphate in the intracellular. geranylgeranyl reductase (EC 1.3.1.83), encoded by SynRCC307_1267.
- H(+) + 4-CDP-2-C-methyl-D-erythritol 2-phosphate + ADP <=> 4-CDP-2-C-methyl-D-erythritol(2-) + ATP in the intracellular. ATP:4-(Cytidine 5'-diphospho)-2-C-methyl-D-erythritol 2-phosphotransferase (EC 2.7.1.148), encoded by SynRCC307_1314.
- 4-CDP-2-C-methyl-D-erythritol 2-phosphate <=> 2-C-methyl-D-erythritol 2,4-cyclic diphosphate(2-) + CMP in the intracellular. 2-Phospho-4-(cytidine 5'-diphospho)-2-C-methyl-D-erythritol CMP-lyase (cyclizing) (EC 4.6.1.12), encoded by SynRCC307_1730.
- Dimethylallyl diphosphate + Isopentenyl diphosphate <=> Geranyl diphosphate + diphosphate(3-) in the intracellular. GPPSYN-RXN (EC 2.5.1.1, 2.5.1.10, 2.5.1.29), encoded by SynRCC307_0751.
- Geranyl diphosphate + Isopentenyl diphosphate <=> diphosphate(3-) + Farnesyl diphosphate in the intracellular. Geranyl-diphosphate:isopentenyl-diphosphate geranyltrans-transferase (EC 2.5.1.1, 2.5.1.10, 2.5.1.29), encoded by SynRCC307_0751.
- Farnesyl diphosphate + 8 Isopentenyl diphosphate <=> 8 diphosphate(3-) + Undecaprenyl diphosphate in the intracellular. (2E,6E)-farnesyl-diphosphate:isopentenyl-diphosphate cistransferase (adding 8 isopentenyl units) (EC 2.5.1.31), encoded by SynRCC307_0792.
- Farnesyl diphosphate + Isopentenyl diphosphate <=> diphosphate(3-) + Geranylgeranyl diphosphate in the intracellular. trans,trans-Farnesyl-diphosphate:isopentenyl-diphosphate farnesyltranstransferase (EC 2.5.1.29), encoded by SynRCC307_0751.
- H(+) + Geranylgeranyl diphosphate + 5 Isopentenyl diphosphate <=> 5 diphosphate(3-) + Solanesyl diphosphate in the intracellular. geranylgeranyl-diphosphate:isopentenyl-diphosphate transtransferase (adding 5 isopentenyl units) (EC 2.5.1.85), encoded by SynRCC307_1159.
- H(+) + Geranyl diphosphate + 7 Isopentenyl diphosphate <=> 7 diphosphate(3-) + Solanesyl diphosphate in the intracellular. geranyl-diphosphate:isopentenyl-diphosphate transtransferase (adding 7 isopentenyl units) (EC 2.5.1.84), encoded by SynRCC307_1159.

Genes: SynRCC307_1390, SynRCC307_1674, SynRCC307_0684, SynRCC307_1314, SynRCC307_1730, SynRCC307_1462, SynRCC307_2319, SynRCC307_0751, SynRCC307_0792, SynRCC307_1267, SynRCC307_1159